cob(II)yrinate a,c-diamide biosynthesis II (late cobalt incorporation) in an organism or community that the file does not name
Subsystem of C_acetobutylicum (DriesClose/Validation-PaRMMoSaHN), a genome-scale metabolic model of an organism or community that the file does not name. It holds 8 reactions and 4 genes.

1. S-Adenosyl-L-methionine:uroporphyrin-III C-methyltransferase, EC 2.1.1.107
   2 S-Adenosyl-L-methionine + UroporphyrinogenIII ⇌ H+ + 2 S-Adenosyl-homocysteine + Precorrin 2  (cytosol)
   Genes: BCPNCO_00545

2. S-Adenosyl-L-methionine:precorrin-3B C17-methyltransferase, EC 2.1.1.131
   S-Adenosyl-L-methionine + Precorrin 3B ⇌ 2 H+ + S-Adenosyl-homocysteine + Precorrin 4  (cytosol)
   Genes: BCPNCO_07220

3. S-adenosyl-L-methionine:precorrin-4 C11 methyltransferase, EC 2.1.1.133
   S-Adenosyl-L-methionine + Precorrin 4 ⇌ H+ + S-Adenosyl-homocysteine + Precorrin 5  (cytosol)
   Genes: BCPNCO_07210

4. precorrin-3B C17-methyltransferase, EC 2.1.1.131
   S-Adenosyl-L-methionine + Cobalt-precorrin 3 ⇌ S-Adenosyl-homocysteine + Cobalt-precorrin 4  (cytosol)
   Genes: BCPNCO_07220

5. S-adenosyl-L-methionine:uroporphyrinogen-III C-methyltransferase, EC 2.1.1.107
   S-Adenosyl-L-methionine + UroporphyrinogenIII ⇌ H+ + S-Adenosyl-homocysteine + Precorrin 1  (cytosol)
   Genes: BCPNCO_00545

6. S-adenosyl-L-methionine:precorrin-1 C-methyltransferase, EC 2.1.1.107
   S-Adenosyl-L-methionine + Precorrin 1 ⇌ S-Adenosyl-homocysteine + Precorrin 2  (cytosol)
   Genes: BCPNCO_00545

7. cobalt-precorrin-4 methyltransferase, EC 2.1.1.133
   S-Adenosyl-L-methionine + Cobalt-precorrin 4 → H+ + S-Adenosyl-homocysteine + Cobalt-precorrin 5  (cytosol)
   Genes: BCPNCO_07210

8. rxn06887, EC 6.3.5.9
   2 H2O + 2 ATP + 2 L-Glutamine + Hydrogenobyrinate → 2 Phosphate + 2 H+ + 2 ADP + 2 L-Glutamate + Hydrogenobyrinate diamide  (cytosol)
   Genes: BCPNCO_07185

Genes: BCPNCO_00545, BCPNCO_07220, BCPNCO_07210, BCPNCO_07185